# Metabolic pathways - Bactrocera dorsalis (oriental fruit fly) (part 7 of 9)
KEGG pathway bdr01100
Organism: Bactrocera dorsalis (oriental fruit fly) (Eukaryotes > Animals > Insects > Diptera)
The steps and any description are KEGG's general ones. This genome's genes are matched to them by orthology.

Further reactions
Thiamin diphosphate <=> Thiamin monophosphate. Thiamin diphosphate + H2O <=> Thiamin monophosphate + Orthophosphate (R00615, EC 3.6.1.15). Catalysed by nucleoside-triphosphatase: 105231360.
Thiamin diphosphate <=> Thiamin triphosphate. Thiamin diphosphate + ADP <=> Thiamin triphosphate + AMP (R11319, EC 2.7.4.3). Catalysed by adenylate kinase: Ak2, Ak1.
1-Phosphatidyl-D-myo-inositol <=> Inositol 1-phosphate. 1-Phosphatidyl-D-myo-inositol + H2O <=> Inositol 1-phosphate + 1,2-Diacyl-sn-glycerol (R03332, EC 3.1.4.11). Catalysed by phosphatidylinositol phospholipase C, gamma-1: sl; phosphatidylinositol phospholipase C, beta: norpA, Plc21C.
Inositol 1-phosphate <=> myo-Inositol. Inositol 1-phosphate + H2O <=> myo-Inositol + Orthophosphate (R01185, EC 3.1.3.25). Catalysed by myo-inositol-1(or 4)-monophosphatase: 105224163, 105224164, 105224165, 105227982.
myo-Inositol + CDP-diacylglycerol <=> 1-Phosphatidyl-D-myo-inositol. CDP-diacylglycerol + myo-Inositol <=> CMP + 1-Phosphatidyl-D-myo-inositol (R01802, EC 2.7.8.11). Catalysed by CDP-diacylglycerol--inositol 3-phosphatidyltransferase: Pis (105226168).
1-Phosphatidyl-D-myo-inositol <=> 1-Phosphatidyl-1D-myo-inositol 3-phosphate. ATP + 1-Phosphatidyl-D-myo-inositol <=> ADP + 1-Phosphatidyl-1D-myo-inositol 3-phosphate (R03362, EC 2.7.1.137, 2.7.1.154). Catalysed by phosphatidylinositol 3-kinase: Pi3K59F (105227287); phosphatidylinositol-4-phosphate 3-kinase: Pi3K68D (105224763).
1-Phosphatidyl-D-myo-inositol <=> 1-Phosphatidyl-1D-myo-inositol 4-phosphate. 1-Phosphatidyl-1D-myo-inositol 4-phosphate + H2O <=> 1-Phosphatidyl-D-myo-inositol + Orthophosphate (R11680, EC 3.1.3.-). Catalysed by phosphatidylinositol 4-phosphatase: Sac1 (105224977); phosphatidylinositol 4-phosphatase: sp3 (105229777).
1-Phosphatidyl-1D-myo-inositol 4-phosphate <=> 1-Phosphatidyl-D-myo-inositol 4,5-bisphosphate. 1-Phosphatidyl-D-myo-inositol 4,5-bisphosphate + H2O <=> 1-Phosphatidyl-1D-myo-inositol 4-phosphate + Orthophosphate (R04404, EC 3.1.3.36). Catalysed by inositol polyphosphate 5-phosphatase INPP5B/F: Ocrl (105228828); inositol polyphosphate 5-phosphatase INPP5E: INPP5E (105223927); synaptojanin: Synj (105228179).
1-Phosphatidyl-1D-myo-inositol 4-phosphate <=> 1-Phosphatidyl-1D-myo-inositol 3,4-bisphosphate. ATP + 1-Phosphatidyl-1D-myo-inositol 4-phosphate <=> ADP + 1-Phosphatidyl-1D-myo-inositol 3,4-bisphosphate (R05795, EC 2.7.1.154). Catalysed by phosphatidylinositol-4-phosphate 3-kinase: Pi3K68D.
1-Phosphatidyl-1D-myo-inositol 3,4-bisphosphate <=> 1-Phosphatidyl-1D-myo-inositol 3-phosphate. 1-Phosphatidyl-1D-myo-inositol 3,4-bisphosphate + H2O <=> 1-Phosphatidyl-1D-myo-inositol 3-phosphate + Orthophosphate (R07299, EC 3.1.3.66). Catalysed by inositol polyphosphate-4-phosphatase: 105222773.
(GlcN)1 (Ino(acyl)-P)1 (Man)3 (EtN)1 (P)1 <=> (GlcN)1 (Ino(acyl)-P)1 (Man)4 (EtN)1 (P)1. Dolichyl phosphate D-mannose + G00149 <=> Dolichyl phosphate + G00140 (R07129, EC 2.4.1.-). Catalysed by GPI mannosyltransferase 4: PIG-Z (105222677).
(GlcN)1 (Ino(acyl)-P)1 (Man)4 (EtN)1 (P)1 <=> (GlcN)1 (Ino(acyl)-P)1 (Man)4 (EtN)2 (P)2. Phosphatidylethanolamine + G00140 <=> 1,2-Diacyl-sn-glycerol + G00141 (R05923, EC 2.7.-.-). Catalysed by GPI ethanolamine phosphate transferase 2/3 subunit F: PIG-F; GPI ethanolamine phosphate transferase 3 subunit O: PIG-O.
(GlcN)1 (Ino(acyl)-P)1 (Man)4 (EtN)2 (P)2 <=> (GlcN)1 (Ino(acyl)-P)1 (Man)4 (EtN)3 (P)3. Phosphatidylethanolamine + G00141 <=> 1,2-Diacyl-sn-glycerol + G00151 (R05924, EC 2.7.-.-). Catalysed by GPI ethanolamine phosphate transferase 2/3 subunit F: PIG-F; ethanolamine phosphate transferase 2 subunit G: 105228950, 125780172.
2-Polyprenyl-6-methoxyphenol <=> 2-Polyprenyl-6-methoxy-1,4-benzoquinone. 2-Polyprenyl-6-methoxyphenol + Oxygen <=> 2-Polyprenyl-6-methoxy-1,4-benzoquinone + H2O (R08773, EC 1.14.13.-). Catalysed by 4-hydroxy-3-polyprenylbenzoate 5-hydroxylase / 2-methoxy-6-polyprenylphenol 4-hydroxylase: Coq6.
2-Polyprenyl-6-methoxy-1,4-benzoquinone <=> 2-Polyprenyl-3-methyl-6-methoxy-1,4-benzoquinone. 2-Polyprenyl-6-methoxy-1,4-benzoquinone + S-Adenosyl-L-methionine <=> 2-Polyprenyl-3-methyl-6-methoxy-1,4-benzoquinone + S-Adenosyl-L-homocysteine (R08774). Catalysed by 2-methoxy-6-polyprenyl-1,4-benzoquinol methylase: Coq5.
2-Polyprenyl-3-methyl-6-methoxy-1,4-benzoquinone <=> 2-Polyprenyl-3-methyl-5-hydroxy-6-methoxy-1,4-benzoquinone. 2-Polyprenyl-3-methyl-6-methoxy-1,4-benzoquinone + Reduced acceptor + Oxygen <=> 2-Polyprenyl-3-methyl-5-hydroxy-6-methoxy-1,4-benzoquinone + Acceptor + H2O (R08775, EC 1.14.13.-). Catalysed by 3-demethoxyubiquinol 3-hydroxylase: Coq7.
L-Homocysteine <=> L-Methionine. S-Methyl-L-methionine + L-Homocysteine <=> 2 L-Methionine (R11063, EC 2.1.1.10). Catalysed by homocysteine S-methyltransferase: 105223108, 125775248.
Sucrose <=> D-Glucose + D-Fructose. Sucrose + H2O <=> D-Fructose + D-Glucose (R00801, EC 3.2.1.20). Catalysed by alpha-glucosidase: 105224497, 105228040, 105228041, 105228044, 105228045, 105228047, 105228048, 105228049, 105228050, 105228052, 105228202, 105228204, 105229200, 105229650, 125775314, 125775318, 125777026, 125777028, 125777029, 125777031, 125777292, 125777293, 125778480.
alpha,alpha-Trehalose <=> D-Glucose. alpha,alpha-Trehalose + H2O <=> 2 D-Glucose (R00010, EC 3.2.1.28). Catalysed by alpha,alpha-trehalase: 105228449.
UDP-glucose <=> alpha,alpha'-Trehalose 6-phosphate. UDP-glucose + alpha-D-Glucose 6-phosphate <=> UDP + alpha,alpha'-Trehalose 6-phosphate (R02737, EC 2.4.1.15). Catalysed by trehalose 6-phosphate synthase/phosphatase: Tps1 (105228748).
alpha,alpha'-Trehalose 6-phosphate <=> alpha,alpha-Trehalose. alpha,alpha'-Trehalose 6-phosphate + H2O <=> alpha,alpha-Trehalose + Orthophosphate (R02778, EC 3.1.3.12). Catalysed by trehalose 6-phosphate phosphatase: 105228750, 105228751, 125775338; trehalose 6-phosphate synthase/phosphatase: Tps1.
UDP-glucuronate <=> D-Glucuronate. UDP-glucuronate + H2O <=> UDP + D-Glucuronate (R08615, EC 2.4.1.17). Catalysed by glucuronosyltransferase: Ugt316A1, 105224660, 105226110, 105229550, Ugt317A1, 105230804, 105230805, 105230828, 105231227, 105231237, 105231257, 105231955, 105232213, 105234036, 115065792, 115066621, 115066658, 125777062, 125777457, 125777458, 125777460, 125777462, 125777872, 125777873, 125777874, 125777875, 125777876, 125778383.
D-Glucuronolactone <=> D-Glucarate. D-Glucuronolactone + NAD+ + 2 H2O <=> D-Glucarate + NADH + H+ (R02957, EC 1.2.1.3). Catalysed by aldehyde dehydrogenase (NAD+): 105224514, Aldh; aldehyde dehydrogenase family 7 member A1: Aldh7A1.
L-Arabitol <=> L-Arabinose. L-Arabitol + NAD+ <=> L-Arabinose + NADH + H+ (R01758, EC 1.1.1.21). Catalysed by aldehyde reductase: 105224736, 105224737, 105224738, 105227422, 105230671.
L-Arabitol <=> L-Arabinose. L-Arabitol + NADP+ <=> L-Arabinose + NADPH + H+ (R01759, EC 1.1.1.21). Catalysed by aldehyde reductase: 105224736, 105224737, 105224738, 105227422, 105230671.
(GlcNAc)3 (Man)3 (Asn)1 <=> (GlcNAc)3 (LFuc)1 (Man)3 (Asn)1. GDP-L-fucose + G00014 <=> GDP + G10770 (R09319, EC 2.4.1.68). Catalysed by glycoprotein 6-alpha-L-fucosyltransferase: FucT6.
(Gal)1 (GlcNAc)3 (LFuc)1 (Man)3 (Asn)1 <=> (Gal)1 (GlcNAc)2 (LFuc)1 (Man)3 (Asn)1. G13057 + H2O <=> N-Acetyl-D-glucosamine + G13058 (R09323, EC 3.2.1.52). Catalysed by hexosaminidase: 105230961.
(Gal)1 (GlcNAc)2 (LFuc)1 (Man)3 (Asn)1 <=> (Gal)1 (GlcNAc)2 (LFuc)2 (Man)3 (Asn)1. GDP-L-fucose + G13058 <=> GDP + G13059 (R09324, EC 2.4.1.-). Catalysed by alpha-1,3-fucosyltransferase: 105224313, 105227256.
(GlcNAc)3 (LFuc)1 (Man)3 (Asn)1 <=> (GlcNAc)3 (LFuc)2 (Man)3. GDP-L-fucose + G10770 <=> GDP + G05477 (R11318, EC 2.4.1.214). Catalysed by glycoprotein 3-alpha-L-fucosyltransferase: FucTA (105227182).
(GlcNAc)3 (LFuc)2 (Man)3 <=> (GlcNAc)2 (LFuc)2 (Man)3 (Asn)1. G05477 + H2O <=> G10920 + N-Acetyl-D-glucosamine (R11317, EC 3.2.1.52). Catalysed by beta-hexosaminidase Fdl: 105229172.
(GlcNAc)4 (Man)3 (Xyl)1 (Asn)1 <=> (GlcNAc)4 (LFuc)1 (Man)3 (Xyl)1 (Asn)1. GDP-L-fucose + G00179 <=> GDP + G13056 (R09318, EC 2.4.1.214). Catalysed by glycoprotein 3-alpha-L-fucosyltransferase: FucTA.
Indole-3-acetaldehyde <=> Indole-3-acetate. Indole-3-acetaldehyde + NAD+ + H2O <=> Indole-3-acetate + NADH + H+ (R02678, EC 1.2.1.3). Catalysed by aldehyde dehydrogenase (NAD+): 105224514, Aldh; aldehyde dehydrogenase family 7 member A1: Aldh7A1.
3,4-Dihydroxy-L-phenylalanine <=> 3,4-Dihydroxyphenylacetaldehyde. 3,4-Dihydroxy-L-phenylalanine + Oxygen + H2O <=> 3,4-Dihydroxyphenylacetaldehyde + CO2 + Ammonia + Hydrogen peroxide (R11916, EC 4.1.1.107). Catalysed by 3,4-dihydroxyphenylacetaldehyde synthase: amd (105234241).
3,4-Dihydroxyphenylacetaldehyde <=> 3,4-Dihydroxyphenylacetate. 3,4-Dihydroxyphenylacetaldehyde + NAD+ + H2O <=> 3,4-Dihydroxyphenylacetate + NADH + H+ (R03300, EC 1.2.1.5). Catalysed by aldehyde dehydrogenase (NAD(P)+): Aldh-III.
3,4-Dihydroxyphenylacetaldehyde <=> 3,4-Dihydroxyphenylacetate. 3,4-Dihydroxyphenylacetaldehyde + NADP+ + H2O <=> 3,4-Dihydroxyphenylacetate + NADPH + H+ (R03302, EC 1.2.1.5). Catalysed by aldehyde dehydrogenase (NAD(P)+): Aldh-III.
Formylanthranilate <=> Anthranilate. Formylanthranilate + H2O <=> Formate + Anthranilate (R00988, EC 3.5.1.9). Catalysed by arylformamidase: 105221826.
L-Kynurenine <=> 4-(2-Aminophenyl)-2,4-dioxobutanoate. L-Kynurenine + 2-Oxoglutarate <=> 4-(2-Aminophenyl)-2,4-dioxobutanoate + L-Glutamate (R01956, EC 2.6.1.7). Catalysed by kynurenine---oxoglutarate transaminase / cysteine-S-conjugate beta-lyase / glutamine---phenylpyruvate transaminase: Kyat.
3-Hydroxyanthranilate <=> Cinnavalininate. 2 3-Hydroxyanthranilate + 4 Oxygen <=> Cinnavalininate + 2 Superoxide + 2 Hydrogen peroxide + 2 H+ (R02670, EC 1.11.1.6). Catalysed by catalase: 105227717.
Nicotinate D-ribonucleotide <=> Nicotinate. Nicotinate D-ribonucleotide + Diphosphate + ADP + Orthophosphate <=> Nicotinate + 5-Phospho-alpha-D-ribose 1-diphosphate + ATP + H2O + H+ (R01724, EC 6.3.4.21). Catalysed by nicotinate phosphoribosyltransferase: Naprt (105229294).
Nicotinate D-ribonucleotide <=> Nicotinate D-ribonucleoside. Nicotinate D-ribonucleotide + H2O <=> Nicotinate D-ribonucleoside + Orthophosphate (R03346, EC 3.1.3.5). Catalysed by 5'-nucleotidase: Nt5b, 105228891; 5'-nucleotidase: 105228088.
Nicotinate D-ribonucleoside <=> Nicotinate. Nicotinate D-ribonucleoside + Orthophosphate <=> Nicotinate + alpha-D-Ribose 1-phosphate + H+ (R02295, EC 2.4.2.1). Catalysed by purine-nucleoside phosphorylase: 105227970, 125778967.
NAD+ <=> Nicotinamide. NAD+ + H2O <=> Nicotinamide + ADP-ribose (R00102, EC 3.2.2.6). Catalysed by NAD(+) hydrolase SARM1: Sarm (105223269).
NAD+ <=> NADP+. ATP + NAD+ <=> ADP + NADP+ (R00104, EC 2.7.1.23). Catalysed by NAD+ kinase: Nadk1b (105228428), Nadk2 (105230665).
NAD+ <=> Nicotinamide. NAD+ + Histone N6-acetyl-L-lysine + H2O <=> Nicotinamide + Histone-L-lysine + O-Acetyl-ADP-ribose + H+ (R10633, EC 2.3.1.286). Catalysed by NAD-dependent protein deacetylase sirtuin 1: Sirt1 (105223119); NAD-dependent protein deacetylase sirtuin 2: Sirt2 (105225746); NAD-dependent protein deacetylase/lipoamidase sirtuin 4: Sirt4 (105232040); NAD-dependent protein deacetylase sirtuin 6: Sirt6 (105225533).
NAD+ <=> Nicotinamide. NAD+ + Protein N6-acetyl-L-lysine + H2O <=> Nicotinamide + Protein lysine + O-Acetyl-ADP-ribose + H+ (R10634, EC 2.3.1.286). Catalysed by NAD-dependent protein deacetylase sirtuin 1: Sirt1; NAD-dependent protein deacetylase sirtuin 2: Sirt2; NAD-dependent protein deacetylase/lipoamidase sirtuin 4: Sirt4; NAD-dependent protein deacetylase sirtuin 6: Sirt6.
dGDP <=> dGTP. dGTP + Pyruvate <=> dGDP + Phosphoenolpyruvate (R01858, EC 2.7.1.40). Catalysed by pyruvate kinase: 105223402, 105224646, 105225963, 105227572.
dGDP <=> dGMP. ATP + dGMP <=> ADP + dGDP (R02090, EC 2.7.4.8). Catalysed by guanylate kinase: 105223551.
dCDP <=> dCMP. ATP + dCMP <=> ADP + dCDP (R01665, EC 2.7.4.14). Catalysed by UMP-CMP kinase: Dak1.
Links Enzyme N6-(lipoyl)lysine + 4-Methyl-2-oxopentanoate and [Dihydrolipoyllysine-residue (2-methylpropanoyl)transferase] S-(3-methylbutanoyl)dihydrolipoyllysine. 4-Methyl-2-oxopentanoate + Enzyme N6-(lipoyl)lysine <=> [Dihydrolipoyllysine-residue (2-methylpropanoyl)transferase] S-(3-methylbutanoyl)dihydrolipoyllysine + CO2 (R01702, EC 1.2.4.4). Catalysed by 2-oxoisovalerate dehydrogenase E1 component subunit alpha: BckdhA; 2-oxoisovalerate dehydrogenase E1 component subunit beta: BckdhB.
L-Arginine <=> N(omega)-Hydroxyarginine. L-Arginine + Oxygen + NADPH + H+ <=> N(omega)-Hydroxyarginine + NADP+ + H2O (R00558, EC 1.14.13.39). Catalysed by nitric-oxide synthase, brain: 105223466, 105229149.
N(omega)-Hydroxyarginine <=> Nitric oxide. NADPH + 2 N(omega)-Hydroxyarginine + 2 Oxygen + H+ <=> NADP+ + 2 Nitric oxide + 2 L-Citrulline + 2 H2O (R00111, EC 1.14.13.39). Catalysed by nitric-oxide synthase, brain: 105223466, 105229149.
4-Aminobutanoate <=> Homocarnosine. Homocarnosine + H2O <=> 4-Aminobutanoate + L-Histidine (R01992, EC 3.4.13.18). Catalysed by cytosolic nonspecific dipeptidase: Cndp2.
D-Arginine <=> 5-Guanidino-2-oxopentanoate. D-Arginine + H2O + Oxygen <=> 5-Guanidino-2-oxopentanoate + Ammonia + Hydrogen peroxide (R02923, EC 1.4.3.3). Catalysed by D-amino-acid oxidase: Daao2.
L-Citrulline <=> L-Arginine. 2 L-Arginine + 4 Oxygen + 3 NADPH + 3 H+ <=> 2 Nitric oxide + 2 L-Citrulline + 3 NADP+ + 4 H2O (R00557, EC 1.14.13.39). Catalysed by nitric-oxide synthase, brain: 105223466, 105229149.
Pyridoxal phosphate <=> Pyridoxamine phosphate. Pyridoxamine phosphate + H2O + Oxygen <=> Pyridoxal phosphate + Ammonia + Hydrogen peroxide (R00277, EC 1.4.3.5). Catalysed by pyridoxamine 5'-phosphate oxidase: sgll.
Pyridoxamine phosphate <=> Pyridoxamine. ATP + Pyridoxamine <=> ADP + Pyridoxamine phosphate (R02493, EC 2.7.1.35). Catalysed by pyridoxine kinase: 105225140.
Pyridoxamine phosphate <=> Pyridoxamine. Pyridoxamine + Orthophosphate <=> Pyridoxamine phosphate + H2O (R02494, EC 3.1.3.74). Catalysed by pyridoxal phosphate phosphatase PHOSPHO2: 105228894, 105230402, 105230407.
D-Glucono-1,5-lactone <=> D-Glucose. D-Glucose + Quinone <=> D-Glucono-1,5-lactone + Hydroquinone (R00305, EC 1.1.5.9). Catalysed by glucose 1-dehydrogenase (FAD, quinone): Gld (105222689), 105233460.
Tryptamine <=> Indole-3-acetaldehyde. Tryptamine + H2O + Oxygen <=> Indole-3-acetaldehyde + Ammonia + Hydrogen peroxide (R02173, EC 1.4.3.4). Catalysed by monoamine oxidase: shps.
Androstenedione <=> 5alpha-Androstane-3,17-dione. 5alpha-Androstane-3,17-dione + NADP+ <=> Androstenedione + NADPH + H+ (R10242, EC 1.3.1.22). Catalysed by 3-oxo-5-alpha-steroid 4-dehydrogenase 3 / polyprenol reductase: 105223089.
Androsterone <=> Androsterone glucuronide. Androsterone + UDP-glucuronate <=> Androsterone glucuronide + UDP (R02478, EC 2.4.1.17). Catalysed by glucuronosyltransferase: Ugt316A1, 105224660, 105226110, 105229550, Ugt317A1, 105230804, 105230805, 105230828, 105231227, 105231237, 105231257, 105231955, 105232213, 105234036, 115065792, 115066621, 115066658, 125777062, 125777457, 125777458, 125777460, 125777462, 125777872, 125777873, 125777874, 125777875, 125777876, 125778383.
Estrone <=> Estradiol-17beta. Estradiol-17beta + NAD+ <=> Estrone + NADH + H+ (R02352, EC 1.1.1.62). Catalysed by 17beta-estradiol 17-dehydrogenase / very-long-chain 3-oxoacyl-CoA reductase: spidey (105224237); 17beta-estradiol 17-dehydrogenase / 3alpha(17beta)-hydroxysteroid dehydrogenase (NAD+) / 3-oxoacyl-[acyl-carrier protein] reductase alpha subunit: 105233924.
Testosterone <=> Androstenediol. Testosterone + H+ + NADH <=> Androstenediol + NAD+ (R02499, EC 1.1.1.145, 5.3.3.1). Catalysed by 3beta-hydroxy-Delta5-steroid dehydrogenase / steroid Delta-isomerase: 105225278.
Estriol <=> 16alpha-Hydroxyestrone. Estriol + NAD+ <=> 16alpha-Hydroxyestrone + NADH + H+ (R04681, EC 1.1.1.62). Catalysed by 17beta-estradiol 17-dehydrogenase / very-long-chain 3-oxoacyl-CoA reductase: spidey; 17beta-estradiol 17-dehydrogenase / 3alpha(17beta)-hydroxysteroid dehydrogenase (NAD+) / 3-oxoacyl-[acyl-carrier protein] reductase alpha subunit: 105233924.
Estriol <=> 16alpha-Hydroxyestrone. Estriol + NADP+ <=> 16alpha-Hydroxyestrone + NADPH + H+ (R04682, EC 1.1.1.62). Catalysed by 17beta-estradiol 17-dehydrogenase / very-long-chain 3-oxoacyl-CoA reductase: spidey; 17beta-estradiol 17-dehydrogenase / 3alpha(17beta)-hydroxysteroid dehydrogenase (NAD+) / 3-oxoacyl-[acyl-carrier protein] reductase alpha subunit: 105233924.
Estrone <=> Estradiol-17beta. Estradiol-17beta + NADP+ <=> Estrone + NADPH + H+ (R02353, EC 1.1.1.62). Catalysed by 17beta-estradiol 17-dehydrogenase / very-long-chain 3-oxoacyl-CoA reductase: spidey; 17beta-estradiol 17-dehydrogenase / 3alpha(17beta)-hydroxysteroid dehydrogenase (NAD+) / 3-oxoacyl-[acyl-carrier protein] reductase alpha subunit: 105233924.
Thymidine <=> dTMP. ATP + Thymidine <=> ADP + dTMP (R01567, EC 2.7.1.145). Catalysed by deoxynucleoside kinase: 105231069.
Thymidine <=> dTMP. dTMP + H2O <=> Thymidine + Orthophosphate (R01569, EC 3.1.3.5). Catalysed by 5'-nucleotidase: Nt5b, 105228891; 5'-nucleotidase: 105228088.
Biotin <=> Biotinyl-5'-AMP. ATP + Biotin <=> Diphosphate + Biotinyl-5'-AMP (R01074, EC 6.3.4.10, 6.3.4.11, 6.3.4.15, 6.3.4.9). Catalysed by biotin---protein ligase: Hcs (105225980).
Biotinyl-5'-AMP <=> Holo-[carboxylase]. Biotinyl-5'-AMP + Apo-[carboxylase] <=> AMP + Holo-[carboxylase] (R05145, EC 6.3.4.10, 6.3.4.11, 6.3.4.15, 6.3.4.9). Catalysed by biotin---protein ligase: Hcs.
HCO3- <=> CO2. HCO3- + H+ <=> CO2 + H2O (R10092, EC 4.2.1.1). Catalysed by carbonic anhydrase: CAH1 (105222247), 105224913, 105224914, 105225044, 105225061, 105226402, CAH6 (105226403), 105226430, CAH7 (105231853), CAH9 (105234179), CAH3 (125780233); carbonic anhydrase: CAHbeta (105231566).
Starch <=> Dextrin. Starch <=> Dextrin + Maltose (R02112, EC 3.2.1.1). Catalysed by alpha-amylase: 105224682, 105226687, 105226715, 105233129, 109579439, 115066038.
Maltodextrin <=> Maltose. Maltodextrin + H2O <=> Maltose (R11262, EC 3.2.1.1). Catalysed by alpha-amylase: 105224682, 105226687, 105226715, 105233129, 109579439, 115066038.
Maltose <=> D-Glucose. Maltose + H2O <=> 2 D-Glucose (R00028, EC 3.2.1.20). Catalysed by alpha-glucosidase: 105224497, 105228040, 105228041, 105228044, 105228045, 105228047, 105228048, 105228049, 105228050, 105228052, 105228202, 105228204, 105229200, 105229650, 125775314, 125775318, 125777026, 125777028, 125777029, 125777031, 125777292, 125777293, 125778480.
S-Adenosyl-L-homocysteine <=> S-Adenosyl-L-methionine. S-Adenosyl-L-methionine + Glycine <=> S-Adenosyl-L-homocysteine + Sarcosine (R00367, EC 2.1.1.20). Catalysed by glycine N-methyltransferase: 105228244.
6-Pyruvoyltetrahydropterin <=> 6-Lactoyl-5,6,7,8-tetrahydropterin. 6-Lactoyl-5,6,7,8-tetrahydropterin + NADP+ <=> 6-Pyruvoyltetrahydropterin + NADPH + H+ (R04285, EC 1.1.1.21). Catalysed by aldehyde reductase: 105224736, 105224737, 105224738, 105227422, 105230671.
6-Lactoyl-5,6,7,8-tetrahydropterin <=> Tetrahydrobiopterin. Tetrahydrobiopterin + NADP+ <=> 6-Lactoyl-5,6,7,8-tetrahydropterin + NADPH + H+ (R01813, EC 1.1.1.153). Catalysed by sepiapterin reductase: Sptr, 105222791.
Tetrahydrobiopterin <=> Dihydrobiopterin. Dihydrobiopterin + NADH + H+ <=> Tetrahydrobiopterin + NAD+ (R01793, EC 1.5.1.34). Catalysed by dihydropteridine reductase: Dhpr (105232900).
7,8-Dihydrobiopterin <=> Sepiapterin. 7,8-Dihydrobiopterin + NADP+ <=> Sepiapterin + NADPH + H+ (R02975, EC 1.1.1.153). Catalysed by sepiapterin reductase: Sptr, 105222791.
Tetrahydrobiopterin <=> Dihydrobiopterin. Dihydrobiopterin + NADPH + H+ <=> Tetrahydrobiopterin + NADP+ (R01794, EC 1.5.1.34). Catalysed by dihydropteridine reductase: Dhpr.
Tetrahydrobiopterin <=> 4a-Hydroxytetrahydrobiopterin. L-Phenylalanine + Tetrahydrobiopterin + Oxygen <=> L-Tyrosine + 4a-Hydroxytetrahydrobiopterin (R07211, EC 1.14.16.1). Catalysed by phenylalanine-4-hydroxylase: 105229033.
4a-Hydroxytetrahydrobiopterin <=> Dihydrobiopterin. 4a-Hydroxytetrahydrobiopterin <=> Dihydrobiopterin + H2O (R04734, EC 4.2.1.96). Catalysed by 4a-hydroxytetrahydrobiopterin dehydratase: Pcd (105231029).
Tetrahydrobiopterin <=> 4a-Hydroxytetrahydrobiopterin. L-Tyrosine + Tetrahydrobiopterin + Oxygen <=> 3,4-Dihydroxy-L-phenylalanine + 4a-Hydroxytetrahydrobiopterin (R07212, EC 1.14.16.2). Catalysed by tyrosine 3-monooxygenase: ple.
Tetrahydrobiopterin <=> 4a-Hydroxytetrahydrobiopterin. L-Tryptophan + Tetrahydrobiopterin + Oxygen <=> 5-Hydroxy-L-tryptophan + 4a-Hydroxytetrahydrobiopterin (R07213, EC 1.14.16.4). Catalysed by tryptophan 5-monooxygenase: Trhn.
Tetrahydrobiopterin <=> 6-(1'-Hydroxy-2'-oxopropyl)-tetrahydropterin. Tetrahydrobiopterin + NADP+ <=> 6-(1'-Hydroxy-2'-oxopropyl)-tetrahydropterin + NADPH + H+ (R11764, EC 1.1.1.21). Catalysed by aldehyde reductase: 105224736, 105224737, 105224738, 105227422, 105230671.
6-(1'-Hydroxy-2'-oxopropyl)-tetrahydropterin <=> 6-Pyruvoyltetrahydropterin. 6-(1'-Hydroxy-2'-oxopropyl)-tetrahydropterin + NADP+ <=> 6-Pyruvoyltetrahydropterin + NADPH + H+ (R11763, EC 1.1.1.153). Catalysed by sepiapterin reductase: Sptr, 105222791.
Tetrahydrobiopterin <=> 7,8-Dihydrobiopterin. Tetrahydrobiopterin + NADP+ <=> 7,8-Dihydrobiopterin + NADPH + H+ (R11765, EC 1.5.1.3). Catalysed by dihydrofolate reductase: 105229594, 105231540.
N-Acetylneuraminate <=> N-Acetyl-D-mannosamine. N-Acetylneuraminate <=> N-Acetyl-D-mannosamine + Pyruvate (R01811, EC 4.1.3.3). Catalysed by N-acetylneuraminate lyase: 105225310, 105225311, 105225313.
Tyramine <=> 4-Hydroxyphenylacetaldehyde. Tyramine + H2O + Oxygen <=> 4-Hydroxyphenylacetaldehyde + Ammonia + Hydrogen peroxide (R02382, EC 1.4.3.4). Catalysed by monoamine oxidase: shps.
Very-long-chain acyl-CoA <=> Very-long-chain trans-2,3-dehydroacyl-CoA. Very-long-chain acyl-CoA + NADP+ <=> Very-long-chain trans-2,3-dehydroacyl-CoA + NADPH + H+ (R10828, EC 1.3.1.93). Catalysed by very-long-chain enoyl-CoA reductase: Sc2 (105223612).
Sphinganine <=> Sphinganine 1-phosphate. ATP + Sphinganine <=> ADP + Sphinganine 1-phosphate (R02976, EC 2.7.1.91). Catalysed by sphingosine kinase: Sk1, Sk2.
Sphinganine 1-phosphate <=> Ethanolamine phosphate. Sphinganine 1-phosphate <=> Ethanolamine phosphate + Hexadecanal (R02464, EC 4.1.2.27). Catalysed by sphinganine-1-phosphate aldolase: Sply.
Ethanolamine phosphate <=> Acetaldehyde. Ethanolamine phosphate + H2O <=> Acetaldehyde + Ammonia + Orthophosphate (R00748, EC 4.2.3.2). Catalysed by ethanolamine-phosphate phospho-lyase: 105229745.
Sphinganine <=> Dihydroceramide. Dihydroceramide + H2O <=> Fatty acid + Sphinganine (R06518, EC 3.5.1.23). Catalysed by neutral ceramidase: CDase.
Sphinganine <=> Sphinganine 1-phosphate. Sphinganine 1-phosphate + H2O <=> Sphinganine + Orthophosphate (R06520, EC 3.1.3.4). Catalysed by phospholipid phosphatase: 105227846, 105227847, 105227848, 105227849, 105231008, 105231727.
Phytosphingosine <=> Phytoceramide. Phytoceramide + H2O <=> Fatty acid + Phytosphingosine (R06528, EC 3.5.1.23). Catalysed by neutral ceramidase: CDase.
N-Acylsphingosine <=> Ceramide 1-phosphate. ATP + N-Acylsphingosine <=> ADP + Ceramide 1-phosphate (R01495, EC 2.7.1.138). Catalysed by ceramide kinase: 105226567.
N-Acylsphingosine <=> Sphingosine. Acyl-CoA + Sphingosine <=> CoA + N-Acylsphingosine (R01496, EC 2.3.1.291). Catalysed by sphingoid base N-palmitoyltransferase: 105226359.
Sphingosine <=> Sphingosine 1-phosphate. Sphingosine 1-phosphate + H2O <=> Sphingosine + Orthophosphate (R06521, EC 3.1.3.4). Catalysed by phospholipid phosphatase: 105227846, 105227847, 105227848, 105227849, 105231008, 105231727.
N-Acylsphingosine <=> Glucosylceramide. Glucosylceramide + H2O <=> D-Glucose + N-Acylsphingosine (R01498, EC 3.2.1.45). Catalysed by glucosylceramidase: 105226747, 125776279; non-lysosomal glucosylceramidase: 105232409.
N-Acylsphingosine <=> Sphingomyelin. Sphingomyelin + H2O <=> N-Acylsphingosine + Choline phosphate (R02541, EC 3.1.4.12). Catalysed by sphingomyelin phosphodiesterase: 105224709; sphingomyelin phosphodiesterase 2: nSMase (105232620); sphingomyelin phosphodiesterase 4: 105232714.
N-Acylsphingosine <=> Ceramide 1-phosphate. Ceramide 1-phosphate + H2O <=> N-Acylsphingosine + Orthophosphate (R06522, EC 3.1.3.4). Catalysed by phospholipid phosphatase: 105227846, 105227847, 105227848, 105227849, 105231008, 105231727.
S-(Hydroxymethyl)glutathione <=> S-Formylglutathione. S-(Hydroxymethyl)glutathione + NAD+ <=> S-Formylglutathione + NADH + H+ (R06983, EC 1.1.1.284). Catalysed by S-(hydroxymethyl)glutathione dehydrogenase / alcohol dehydrogenase: Fdh.
S-Formylglutathione <=> Formate. S-Formylglutathione + H2O <=> Formate + Glutathione (R00527, EC 3.1.2.12). Catalysed by S-formylglutathione hydrolase: 105230953.
(GlcNAc)2 (Man)5 (Asn)1 <=> (GlcNAc)3 (Man)5 (Asn)1. UDP-N-acetyl-D-glucosamine + G00012 <=> UDP + G00013 (R05983, EC 2.4.1.101). Catalysed by alpha-1,3-mannosyl-glycoprotein beta-1,2-N-acetylglucosaminyltransferase: 105225343.
Molybdoenzyme molybdenum cofactor <=> Thio-molybdenum cofactor. Molybdoenzyme molybdenum cofactor + L-Cysteine + Reduced acceptor + H+ <=> Thio-molybdenum cofactor + L-Alanine + H2O + Acceptor (R11583, EC 2.8.1.9). Catalysed by molybdenum cofactor sulfurtransferase: mal (105229732).
Dopamine <=> 3,4-Dihydroxyphenylacetaldehyde. Dopamine + H2O + Oxygen <=> 3,4-Dihydroxyphenylacetaldehyde + Ammonia + Hydrogen peroxide (R04300, EC 1.4.3.4). Catalysed by monoamine oxidase: shps.
3-Methoxytyramine <=> 3-Methoxy-4-hydroxyphenylacetaldehyde. 3-Methoxytyramine + H2O + Oxygen <=> 3-Methoxy-4-hydroxyphenylacetaldehyde + Hydrogen peroxide + Ammonia (R04890, EC 1.4.3.4). Catalysed by monoamine oxidase: shps.
3-Methoxy-4-hydroxyphenylacetaldehyde <=> Homovanillate. 3-Methoxy-4-hydroxyphenylacetaldehyde + NAD+ + H2O <=> Homovanillate + NADH + H+ (R04888, EC 1.2.1.5). Catalysed by aldehyde dehydrogenase (NAD(P)+): Aldh-III.
3-Methoxy-4-hydroxyphenylacetaldehyde <=> Homovanillate. 3-Methoxy-4-hydroxyphenylacetaldehyde + NADP+ + H2O <=> Homovanillate + NADPH + H+ (R04889, EC 1.2.1.5). Catalysed by aldehyde dehydrogenase (NAD(P)+): Aldh-III.
5-Oxoproline <=> L-Glutamate. ATP + 5-Oxoproline + 2 H2O <=> ADP + Orthophosphate + L-Glutamate (R00251, EC 3.5.2.9). Catalysed by 5-oxoprolinase (ATP-hydrolysing): 105226813.
Propanoate <=> Propanoyl-CoA. ATP + Propanoate + CoA <=> AMP + Diphosphate + Propanoyl-CoA (R00925, EC 6.2.1.1, 6.2.1.17). Catalysed by acetyl-CoA synthetase: AcCoAS; propionyl-CoA synthetase: 105227092.
D-Tagatose 6-phosphate <=> D-Tagatose 1,6-bisphosphate. D-Tagatose 6-phosphate + ATP <=> D-Tagatose 1,6-bisphosphate + ADP (R03236, EC 2.7.1.11). Catalysed by 6-phosphofructokinase 1: 105224618, Pfk.
D-Tagatose 6-phosphate <=> D-Tagatose 1,6-bisphosphate. CTP + D-Tagatose 6-phosphate <=> CDP + D-Tagatose 1,6-bisphosphate (R03237, EC 2.7.1.11). Catalysed by 6-phosphofructokinase 1: 105224618, Pfk.
D-Tagatose 6-phosphate <=> D-Tagatose 1,6-bisphosphate. UTP + D-Tagatose 6-phosphate <=> UDP + D-Tagatose 1,6-bisphosphate (R03238, EC 2.7.1.11). Catalysed by 6-phosphofructokinase 1: 105224618, Pfk.
D-Tagatose 6-phosphate <=> D-Tagatose 1,6-bisphosphate. ITP + D-Tagatose 6-phosphate <=> IDP + D-Tagatose 1,6-bisphosphate (R03239, EC 2.7.1.11). Catalysed by 6-phosphofructokinase 1: 105224618, Pfk.
D-myo-Inositol 1,4,5-trisphosphate <=> 1D-myo-Inositol 1,4-bisphosphate. D-myo-Inositol 1,4,5-trisphosphate + H2O <=> 1D-myo-Inositol 1,4-bisphosphate + Orthophosphate (R03394, EC 3.1.3.56). Catalysed by inositol polyphosphate 5-phosphatase INPP5A: 5PtaseI; inositol polyphosphate 5-phosphatase INPP5J/K: 105234217.
1D-myo-Inositol 1,4-bisphosphate <=> myo-Inositol 4-phosphate. 1D-myo-Inositol 1,4-bisphosphate + H2O <=> myo-Inositol 4-phosphate + Orthophosphate (R03393, EC 3.1.3.57). Catalysed by inositol polyphosphate 1-phosphatase: Ipp.
myo-Inositol 4-phosphate <=> myo-Inositol. myo-Inositol 4-phosphate + H2O <=> myo-Inositol + Orthophosphate (R01186, EC 3.1.3.25). Catalysed by myo-inositol-1(or 4)-monophosphatase: 105224163, 105224164, 105224165, 105227982.
D-myo-Inositol 1,4,5-trisphosphate <=> 1D-myo-Inositol 1,3,4,5-tetrakisphosphate. 1D-myo-Inositol 1,3,4,5-tetrakisphosphate + H2O <=> D-myo-Inositol 1,4,5-trisphosphate + Orthophosphate (R03434, EC 3.1.3.62). Catalysed by multiple inositol-polyphosphate phosphatase / 2,3-bisphosphoglycerate 3-phosphatase: Mipp1.
D-myo-Inositol 1,4,5-trisphosphate <=> 1D-myo-Inositol 1,4,5,6-tetrakisphosphate. ATP + D-myo-Inositol 1,4,5-trisphosphate <=> ADP + 1D-myo-Inositol 1,4,5,6-tetrakisphosphate (R05800, EC 2.7.1.151). Catalysed by inositol-polyphosphate multikinase: Ipk2.
1D-myo-Inositol 1,4,5,6-tetrakisphosphate <=> 1D-myo-Inositol 1,3,4,5,6-pentakisphosphate. ATP + 1D-myo-Inositol 1,4,5,6-tetrakisphosphate <=> ADP + 1D-myo-Inositol 1,3,4,5,6-pentakisphosphate (R05801, EC 2.7.1.151). Catalysed by inositol-polyphosphate multikinase: Ipk2.
4-Aminobutyraldehyde <=> 4-Aminobutanoate. 4-Aminobutyraldehyde + NADP+ + H2O <=> 4-Aminobutanoate + NADPH + H+ (R01986, EC 1.2.1.3). Catalysed by aldehyde dehydrogenase (NAD+): 105224514, Aldh; aldehyde dehydrogenase family 7 member A1: Aldh7A1.
4-Aminobutyraldehyde <=> 4-Aminobutanoate. 4-Aminobutyraldehyde + NAD+ + H2O <=> 4-Aminobutanoate + NADH + H+ (R02549, EC 1.2.1.3). Catalysed by aldehyde dehydrogenase (NAD+): 105224514, Aldh; aldehyde dehydrogenase family 7 member A1: Aldh7A1.
Spermidine <=> Spermine. S-Adenosylmethioninamine + Spermidine <=> 5'-Methylthioadenosine + Spermine (R02869, EC 2.5.1.22). Catalysed by spermine synthase: Sms (125775281).
5-Hydroxy-N-formylkynurenine <=> 5-Hydroxykynurenine. 5-Hydroxy-N-formylkynurenine + H2O <=> 5-Hydroxykynurenine + Formate (R04911, EC 3.5.1.9). Catalysed by arylformamidase: 105221826.
